One subsystem of Staphylococcus aureus subsp. aureus N315_GCF_000009645.1.seed (wupeng1998/PEAR), a genome-scale metabolic model of Staphylococcus aureus subsp. aureus N315: 65 reactions and 35 genes.
The model file names no subsystems; reactions are grouped by the subsystem or pathway that their identifiers have in BiGG, VMH, KEGG or MetaCyc, so a group may be only a fragment of its pathway.

1. ATP:CMP phosphotransferase, EC 2.7.4.14, 2.7.4.25
   ATP + CMP + H+ <=> ADP + CDP  (cytosol)
   Genes: WP_000644391.1

2. 2'-Deoxycytidine diphosphate:oxidized-thioredoxin 2'-oxidoreductase, EC 1.17.4.1
   CDP + trdrd => H2O + dCDP + trdox  (cytosol)
   Genes: WP_000562498.1 and WP_000692521.1 and WP_000855514.1

3. ATP:dCDP phosphotransferase, EC 2.7.4.6
   ATP + dCDP <=> ADP + dCTP  (cytosol)
   Genes: WP_000442480.1

4. dCTP:cytidine 5'-phosphotransferase, EC 2.7.1.48
   dCTP + Cytidine <=> CMP + H+ + dCDP  (cytosol)
   Genes: WP_000648617.1

5. ATP:dCMP phosphotransferase, EC 2.7.4.14, 2.7.4.25
   ATP + H+ + dCMP <=> ADP + dCDP  (cytosol)
   Genes: WP_000644391.1

6. dCTP:uridine 5'-phosphotransferase, EC 2.7.1.48
   Uridine + dCTP <=> H+ + UMP + dCDP  (cytosol)
   Genes: WP_000648617.1

7. dATP:uridine 5'-phosphotransferase, EC 2.7.1.48
   dATP + Uridine <=> H+ + UMP + dADP  (cytosol)
   Genes: WP_000648617.1

8. Uridine 5'-monophosphate phosphohydrolase, EC 3.1.3.5
   H2O + UMP => Phosphate + Uridine  (cytosol)
   Genes: WP_000645787.1

9. dTTP:uridine 5'-phosphotransferase, EC 2.7.1.48
   Uridine + TTP => H+ + UMP + dTDP  (cytosol)
   Genes: WP_000648617.1

10. dGTP:uridine 5'-phosphotransferase, EC 2.7.1.48
   dGTP + Uridine <=> H+ + UMP + dGDP  (cytosol)
   Genes: WP_000648617.1

11. ATP:UMP phosphotransferase, EC 2.7.4.14, 2.7.4.22, 2.7.4.4
   ATP + H+ + UMP <=> ADP + UDP  (cytosol)
   Genes: WP_000057330.1

12. dUTP:uridine 5'-phosphotransferase, EC 2.7.1.48
   Uridine + dUTP <=> H+ + UMP + dUDP  (cytosol)
   Genes: WP_000648617.1

13. ITP:uridine 5'-phosphotransferase, EC 2.7.1.48
   ITP + Uridine <=> H+ + IDP + UMP  (cytosol)
   Genes: WP_000648617.1

14. ITP:cytidine 5'-phosphotransferase, EC 2.7.1.48
   ITP + Cytidine <=> CMP + H+ + IDP  (cytosol)
   Genes: WP_000648617.1

15. dUTP:cytidine 5'-phosphotransferase, EC 2.7.1.48
   dUTP + Cytidine <=> CMP + H+ + dUDP  (cytosol)
   Genes: WP_000648617.1

16. ATP:dUDP phosphotransferase, EC 2.7.4.6
   ATP + dUDP <=> ADP + dUTP  (cytosol)
   Genes: WP_000442480.1

17. ATP:dUMP phosphotransferase, EC 2.7.4.4, 2.7.4.9
   ATP + H+ + dUMP <=> ADP + dUDP  (cytosol)
   Genes: WP_001272126.1

18. dGTP:cytidine 5'-phosphotransferase, EC 2.7.1.48
   dGTP + Cytidine <=> CMP + H+ + dGDP  (cytosol)
   Genes: WP_000648617.1

19. ATP:dTDP phosphotransferase, EC 2.7.4.6
   ATP + dTDP <=> ADP + TTP  (cytosol)
   Genes: WP_000442480.1

20. dTTP:cytidine 5'-phosphotransferase, EC 2.7.1.48
   TTP + Cytidine => CMP + H+ + dTDP  (cytosol)
   Genes: WP_000648617.1

21. ATP:dTMP phosphotransferase, EC 2.7.4.12, 2.7.4.13, 2.7.4.9
   ATP + H+ + dTMP <=> ADP + dTDP  (cytosol)
   Genes: WP_001272126.1

22. UTP:uridine 5'-phosphotransferase, EC 2.7.1.48
   UTP + Uridine => UDP + H+ + UMP  (cytosol)
   Genes: WP_000648617.1

23. Uridine ribohydrolase, EC 3.2.2.3, 3.2.2.8
   H2O + Uridine <=> Uracil + D-Ribose  (cytosol)
   Genes: WP_000823221.1

24. uracil hydro-lyase (adding D-ribose 5-phosphate;pseudouridine-5'-phosphate-forming), EC 3.2.-.-, 4.2.1.70
   Uracil + ribose-5-phosphate => H2O + Pseudouridine 5'-phosphate  (cytosol)
   Genes: WP_000002071.1

25. UMP:diphosphate phospho-alpha-D-ribosyltransferase, EC 2.4.2.9
   Uracil + PRPP => PPi + H+ + UMP  (cytosol)
   Genes: WP_000003870.1 and WP_000048712.1

26. Uridine:phosphate alpha-D-ribosyltransferase, EC 2.4.2.2, 2.4.2.3
   Phosphate + Uridine <=> Uracil + Ribose 1-phosphate  (cytosol)
   Genes: WP_001242311.1

27. deoxyuridine:orthophosphate 2-deoxy-D-ribosyltransferase, EC 2.4.2.1, 2.4.2.23, 2.4.2.3
   Phosphate + Deoxyuridine <=> Uracil + deoxyribose-1-phosphate  (cytosol)
   Genes: WP_001242311.1 or WP_000160304.1 or WP_000843292.1

28. thymidine:phosphate deoxy-alpha-D-ribosyltransferase, EC 2.4.2.2, 2.4.2.4
   Phosphate + Thymidine <=> Thymine + deoxyribose-1-phosphate  (cytosol)
   Genes: WP_001242311.1

29. Cytidine:orthophosphate alpha-D-ribosyltransferase, EC 2.4.2.2
   Phosphate + Cytidine <=> Cytosine + Ribose 1-phosphate  (cytosol)
   Genes: WP_001242311.1

30. Cytidine ribohydrolase, EC 3.2.2.3, 3.2.2.8
   H2O + Cytidine <=> D-Ribose + Cytosine  (cytosol)
   Genes: WP_000823221.1

31. GTP:uridine 5'-phosphotransferase, EC 2.7.1.48
   GTP + Uridine => GDP + H+ + UMP  (cytosol)
   Genes: WP_000648617.1

32. ATP:uridine 5'-phosphotransferase, EC 2.7.1.48
   ATP + Uridine => ADP + H+ + UMP  (cytosol)
   Genes: WP_000648617.1

33. dATP:cytidine 5'-phosphotransferase, EC 2.7.1.48
   dATP + Cytidine <=> CMP + H+ + dADP  (cytosol)
   Genes: WP_000648617.1

34. NADPH:oxidized-thioredoxin oxidoreductase, EC 1.6.4.5, 1.8.1.9
   NADPH + H+ + trdox <=> NADP + trdrd  (cytosol)
   Genes: WP_001174258.1 or WP_000134963.1

35. 2'-Deoxyuridine 5'-triphosphate:oxydized-thioredoxin 2'-oxidoreductase, EC 1.17.4.2
   CTP + trdrd => H2O + dCTP + trdox  (cytosol)
   Genes: WP_001071729.1

36. 2'-Deoxyuridine 5'-triphosphate:oxydized-thioredoxin 2'-oxidoreductase, EC 1.17.4.2
   UTP + trdrd => H2O + dUTP + trdox  (cytosol)
   Genes: WP_001071729.1

37. 2'-Deoxyuridine 5'-diphosphate:oxidized-thioredoxin 2'-oxidoreductase, EC 1.17.4.1
   UDP + trdrd => H2O + dUDP + trdox  (cytosol)
   Genes: WP_000562498.1 and WP_000692521.1 and WP_000855514.1

38. ATP:CDP phosphotransferase, EC 2.7.4.6
   ATP + CDP <=> ADP + CTP  (cytosol)
   Genes: WP_000442480.1

39. CTP diphosphohydrolase (diphosphate-forming), EC 3.6.1.-, 3.6.1.65, 3.6.1.8
   H2O + CTP => PPi + CMP + 2 H+  (cytosol)
   Genes: WP_000951441.1

40. ATP:2'-deoxy-5-hydroxymethylcytidine-5'-diphosphate phosphotransferase, EC 2.7.4.6
   ATP + 2'-Deoxy-5-hydroxymethylcytidine-5'-diphosphate => ADP + 2'-Deoxy-5-hydroxymethylcytidine-5'-triphosphate  (cytosol)
   Genes: WP_000442480.1

41. Orotidine-5'-phosphate:diphosphate phospho-alpha-D-ribosyl-transferase, EC 2.4.2.10
   PRPP + Orotate => PPi + H+ + Orotidylic acid  (cytosol)
   Genes: WP_001040248.1

42. orotidine-5'-phosphate carboxy-lyase (UMP-forming), EC 4.1.1.23
   H+ + Orotidylic acid => CO2 + UMP  (cytosol)
   Genes: WP_000654067.1

43. (S)-Dihydroorotate amidohydrolase, EC 3.5.2.3
   H2O + S-Dihydroorotate <=> H+ + N-Carbamoyl-L-aspartate  (cytosol)
   Genes: WP_000767028.1

44. 2',3'-Cyclic CMP 3'-nucleotidohydrolase, EC 3.1.4.16
   H2O + 2',3'-Cyclic CMP => H+ + 3'-CMP  (cytosol)
   Genes: WP_000414165.1 or WP_000065030.1

45. Cytidine-5'-monophosphate phosphohydrolase, EC 3.1.3.5, 3.1.3.91
   H2O + CMP => Phosphate + Cytidine  (cytosol)
   Genes: WP_000645787.1

46. GTP:cytidine 5'-phosphotransferase, EC 2.7.1.-, 2.7.1.48
   GTP + Cytidine => GDP + CMP + H+  (cytosol)
   Genes: WP_000648617.1

47. ATP:cytidine 5'-phosphotransferase, EC 2.7.1.-, 2.7.1.213, 2.7.1.48
   ATP + Cytidine => ADP + CMP + H+  (cytosol)
   Genes: WP_000648617.1

48. UTP:cytidine 5'-phosphotransferase, EC 2.7.1.48
   UTP + Cytidine => UDP + CMP + H+  (cytosol)
   Genes: WP_000648617.1

49. Cytidine aminohydrolase, EC 3.5.4.5
   H2O + H+ + Cytidine => NH3 + Uridine  (cytosol)
   Genes: WP_000121875.1

50. 2',3'-Cyclic UMP 3'-nucleotidohydrolase, EC 3.1.4.16
   H2O + 2',3'-Cyclic UMP => H+ + 3'-UMP  (cytosol)
   Genes: WP_000414165.1 or WP_000065030.1

51. hydrogen-carbonate:L-glutamine amido-ligase (ADP-forming, carbamate-phosphorylating), EC 6.3.5.5
   H2O + 2 ATP + L-Glutamine + H2CO3 => 2 ADP + Phosphate + L-Glutamate + 2 H+ + Carbamoylphosphate  (cytosol)
   Genes: WP_001126259.1 and WP_001190913.1

52. Carbamoyl-phosphate:L-aspartate carbamoyltransferase, EC 2.1.3.2
   L-Aspartate + Carbamoylphosphate => Phosphate + H+ + N-Carbamoyl-L-aspartate  (cytosol)
   Genes: WP_001016166.1

53. ATP:UDP phosphotransferase, EC 2.7.4.6
   ATP + UDP <=> ADP + UTP  (cytosol)
   Genes: WP_000442480.1

54. Uridine triphosphate pyrophosphohydrolase, EC 3.6.1.19, 3.6.1.8
   H2O + UTP => PPi + 2 H+ + UMP  (cytosol)
   Genes: WP_000951441.1

55. UTP:L-glutamine amido-ligase (ADP-forming), EC 6.3.4.2
   H2O + ATP + L-Glutamine + UTP => ADP + Phosphate + L-Glutamate + CTP + 2 H+  (cytosol)
   Genes: WP_000159960.1

56. UTP:ammonia ligase(ADP-forming), EC 6.3.4.2
   ATP + NH3 + UTP => ADP + Phosphate + CTP + 2 H+  (cytosol)
   Genes: WP_000159960.1

57. 2'-Deoxycytidine 5'-monophosphate phosphohydrolase, EC 3.1.3.-, 3.1.3.5
   H2O + dCMP => Phosphate + Deoxycytidine  (cytosol)
   Genes: WP_000645787.1 or WP_000538141.1

58. ATP:deoxycitidine 5'-phosphotransferase, EC 2.7.1.145, 2.7.1.74
   ATP + Deoxycytidine => ADP + H+ + dCMP  (cytosol)
   Genes: WP_001067261.1

59. dCMP aminohydrolase, EC 3.5.4.12
   H2O + H+ + dCMP => NH3 + dUMP  (cytosol)
   Genes: WP_000439693.1

60. 2'-Deoxyuridine 5'-monophosphate phosphohydrolase, EC 3.1.3.5
   H2O + dUMP => Phosphate + Deoxyuridine  (cytosol)
   Genes: WP_000645787.1

61. ATP:deoxyuridine 5'-phosphotransferase, EC 2.7.1.21
   ATP + Deoxyuridine => ADP + H+ + dUMP  (cytosol)
   Genes: WP_000273358.1

62. 5,10-Methylenetetrahydrofolate:dUMP C-methyltransferase, EC 2.1.1.45
   5-10-Methylenetetrahydrofolate + dUMP => dTMP + Dihydrofolate  (cytosol)
   Genes: WP_000934894.1

63. Thymidylate 5'-phosphohydrolase, EC 3.1.3.35, 3.1.3.5
   H2O + dTMP => Phosphate + Thymidine  (cytosol)
   Genes: WP_000645787.1

64. ATP:thymidine 5'-phosphotransferase, EC 2.7.1.21
   ATP + Thymidine => ADP + H+ + dTMP  (cytosol)
   Genes: WP_000273358.1

65. Deoxycytidine aminohydrolase, EC 3.5.4.14, 3.5.4.5
   H2O + H+ + Deoxycytidine => NH3 + Deoxyuridine  (cytosol)
   Genes: WP_000121875.1

Subsystem: Pyrimidine metabolism